# Biosynthesis of secondary metabolites - Devosia algicola (part 1 of 2)
KEGG pathway dag01110
Organism: Devosia algicola (Prokaryotes > Bacteria > Alphaproteobacteria > Devosia)
Projected from a reference pathway through KEGG orthologs, so not all of it need apply to this organism.
Class: Pathway map

## Histidine biosynthesis, PRPP => histidine (module M00026, complete in this genome)
1) 5-Phospho-alpha-D-ribose 1-diphosphate <=> 1-(5-Phospho-D-ribosyl)-ATP. 1-(5-Phospho-D-ribosyl)-ATP + Diphosphate <=> ATP + 5-Phospho-alpha-D-ribose 1-diphosphate (R01071, EC 2.4.2.17). Catalysed by ATP phosphoribosyltransferase: hisG (PSQ19_17860); ATP phosphoribosyltransferase regulatory subunit: PSQ19_17855.
2) 1-(5-Phospho-D-ribosyl)-ATP <=> Phosphoribosyl-AMP. 1-(5-Phospho-D-ribosyl)-ATP + H2O <=> Phosphoribosyl-AMP + Diphosphate (R04035, EC 3.6.1.31). Catalysed by phosphoribosyl-ATP pyrophosphohydrolase: PSQ19_13915.
3) Phosphoribosyl-AMP <=> 5-(5-Phospho-D-ribosylaminoformimino)-1-(5-phosphoribosyl)-imidazole-4-carboxamide. Phosphoribosyl-AMP + H2O <=> 5-(5-Phospho-D-ribosylaminoformimino)-1-(5-phosphoribosyl)-imidazole-4-carboxamide (R04037, EC 3.5.4.19). Catalysed by phosphoribosyl-AMP cyclohydrolase: hisI (PSQ19_06345).
4) 5-(5-Phospho-D-ribosylaminoformimino)-1-(5-phosphoribosyl)-imidazole-4-carboxamide <=> N-(5'-Phospho-D-1'-ribulosylformimino)-5-amino-1-(5''-phospho-D-ribosyl)-4-imidazolecarboxamide (R04640, EC 5.3.1.16). Catalysed by phosphoribosylformimino-5-aminoimidazole carboxamide ribotide isomerase: hisA (PSQ19_13900).
5) N-(5'-Phospho-D-1'-ribulosylformimino)-5-amino-1-(5''-phospho-D-ribosyl)-4-imidazolecarboxamide <=> D-erythro-1-(Imidazol-4-yl)glycerol 3-phosphate. N-(5'-Phospho-D-1'-ribulosylformimino)-5-amino-1-(5''-phospho-D-ribosyl)-4-imidazolecarboxamide + L-Glutamine <=> D-erythro-1-(Imidazol-4-yl)glycerol 3-phosphate + 1-(5'-Phosphoribosyl)-5-amino-4-imidazolecarboxamide + L-Glutamate (R04558, EC 4.3.2.10). Catalysed by imidazole glycerol-phosphate synthase subunit HisF: hisF (PSQ19_13910), PSQ19_17255; imidazole glycerol-phosphate synthase subunit HisH: hisH (PSQ19_13895), hisH (PSQ19_17245).
6) D-erythro-1-(Imidazol-4-yl)glycerol 3-phosphate <=> 3-(Imidazol-4-yl)-2-oxopropyl phosphate. D-erythro-1-(Imidazol-4-yl)glycerol 3-phosphate <=> 3-(Imidazol-4-yl)-2-oxopropyl phosphate + H2O (R03457, EC 4.2.1.19). Catalysed by imidazoleglycerol-phosphate dehydratase: hisB (PSQ19_13885).
7) 3-(Imidazol-4-yl)-2-oxopropyl phosphate <=> L-Histidinol phosphate. L-Histidinol phosphate + 2-Oxoglutarate <=> 3-(Imidazol-4-yl)-2-oxopropyl phosphate + L-Glutamate (R03243, EC 2.6.1.9). Catalysed by histidinol-phosphate aminotransferase: PSQ19_11675.
8) L-Histidinol phosphate <=> L-Histidinol. L-Histidinol phosphate + H2O <=> L-Histidinol + Orthophosphate (R03013, EC 3.1.3.15). Catalysed by histidinol-phosphatase: hisN (PSQ19_10120).
9) L-Histidinol <=> L-Histidinal. L-Histidinol + NAD+ <=> L-Histidinal + NADH + H+ (R03012, EC 1.1.1.23). Catalysed by histidinol dehydrogenase: hisD (PSQ19_17405).
10) L-Histidinal <=> L-Histidine. L-Histidinal + H2O + NAD+ <=> L-Histidine + NADH + H+ (R01163, EC 1.1.1.23). Catalysed by histidinol dehydrogenase: hisD.

## Valine/isoleucine biosynthesis, pyruvate => valine / 2-oxobutanoate => isoleucine (module M00019, partly present)
1) Pyruvate <=> (S)-2-Acetolactate. (S)-2-Acetolactate + CO2 <=> 2 Pyruvate (R00226, EC 2.2.1.6). Catalysed by acetolactate synthase I/II/III large subunit: PSQ19_07120.
2) (S)-2-Acetolactate <=> 3-Hydroxy-3-methyl-2-oxobutanoic acid (R05071, EC 1.1.1.86). Catalysed by ketol-acid reductoisomerase: ilvC (PSQ19_07080).
3) 3-Hydroxy-3-methyl-2-oxobutanoic acid <=> (R)-2,3-Dihydroxy-3-methylbutanoate. (R)-2,3-Dihydroxy-3-methylbutanoate + NADP+ <=> 3-Hydroxy-3-methyl-2-oxobutanoic acid + NADPH + H+ (R04440, EC 1.1.1.86). Catalysed by ketol-acid reductoisomerase: ilvC.
- Alternative to steps 2-3: (S)-2-Acetolactate => (R)-2,3-Dihydroxy-3-methylbutanoate. (R)-2,3-Dihydroxy-3-methylbutanoate + NADP+ <=> (S)-2-Acetolactate + NADPH + H+ (R04439, EC 1.1.1.86). Catalysed by ketol-acid reductoisomerase: ilvC.
4) (R)-2,3-Dihydroxy-3-methylbutanoate <=> 3-Methyl-2-oxobutanoic acid. (R)-2,3-Dihydroxy-3-methylbutanoate <=> 3-Methyl-2-oxobutanoic acid + H2O (R04441, EC 4.2.1.9). Catalysed by dihydroxy-acid dehydratase: ilvD (PSQ19_11220).
5) 3-Methyl-2-oxobutanoic acid <=> L-Valine. L-Valine + 2-Oxoglutarate <=> 3-Methyl-2-oxobutanoic acid + L-Glutamate (R01214, EC 2.6.1.42). Catalysed by branched-chain amino acid aminotransferase: PSQ19_08720, PSQ19_18665.
6) New starting compound: 2-Oxobutanoate <=> (S)-2-Aceto-2-hydroxybutanoate. Pyruvate + 2-Oxobutanoate <=> (S)-2-Aceto-2-hydroxybutanoate + CO2 (R08648, EC 2.2.1.6). Catalysed by acetolactate synthase I/II/III large subunit: PSQ19_07120.
7) (S)-2-Aceto-2-hydroxybutanoate <=> (R)-3-Hydroxy-3-methyl-2-oxopentanoate (R05069, EC 1.1.1.86). Catalysed by ketol-acid reductoisomerase: ilvC.
8) (R)-3-Hydroxy-3-methyl-2-oxopentanoate <=> (R)-2,3-Dihydroxy-3-methylpentanoate. (R)-2,3-Dihydroxy-3-methylpentanoate + NADP+ <=> (R)-3-Hydroxy-3-methyl-2-oxopentanoate + NADPH + H+ (R05068, EC 1.1.1.86). Catalysed by ketol-acid reductoisomerase: ilvC.
9) (R)-2,3-Dihydroxy-3-methylpentanoate <=> (S)-3-Methyl-2-oxopentanoic acid. (R)-2,3-Dihydroxy-3-methylpentanoate <=> (S)-3-Methyl-2-oxopentanoic acid + H2O (R05070, EC 4.2.1.9). Catalysed by dihydroxy-acid dehydratase: ilvD.
10) (S)-3-Methyl-2-oxopentanoic acid <=> L-Isoleucine. L-Isoleucine + 2-Oxoglutarate <=> (S)-3-Methyl-2-oxopentanoic acid + L-Glutamate (R02199, EC 2.6.1.42). Catalysed by branched-chain amino acid aminotransferase: PSQ19_08720, PSQ19_18665.

## Riboflavin biosynthesis, plants and bacteria, GTP => riboflavin/FMN/FAD (module M00125, partly present)
1) GTP <=> 2,5-Diamino-6-(5-phospho-D-ribosylamino)pyrimidin-4(3H)-one. GTP + 4 H2O <=> Formate + 2,5-Diamino-6-(5-phospho-D-ribosylamino)pyrimidin-4(3H)-one + 2 Orthophosphate (R00425, EC 3.5.4.25). Catalysed by 3,4-dihydroxy 2-butanone 4-phosphate synthase / GTP cyclohydrolase II: ribB (PSQ19_06690).
2) 2,5-Diamino-6-(5-phospho-D-ribosylamino)pyrimidin-4(3H)-one <=> 5-Amino-6-(5'-phosphoribosylamino)uracil. 2,5-Diamino-6-(5-phospho-D-ribosylamino)pyrimidin-4(3H)-one + H2O <=> 5-Amino-6-(5'-phosphoribosylamino)uracil + Ammonia (R03459, EC 3.5.4.26). Catalysed by diaminohydroxyphosphoribosylaminopyrimidine deaminase / 5-amino-6-(5-phosphoribosylamino)uracil reductase: ribD (PSQ19_01955).
3) 5-Amino-6-(5'-phosphoribosylamino)uracil <=> 5-Amino-6-(5'-phospho-D-ribitylamino)uracil. 5-Amino-6-(5'-phospho-D-ribitylamino)uracil + NADP+ <=> 5-Amino-6-(5'-phosphoribosylamino)uracil + NADPH + H+ (R03458, EC 1.1.1.193). Catalysed by diaminohydroxyphosphoribosylaminopyrimidine deaminase / 5-amino-6-(5-phosphoribosylamino)uracil reductase: ribD.
4) 5-Amino-6-(5'-phospho-D-ribitylamino)uracil <=> 5-Amino-6-(1-D-ribitylamino)uracil. Reaction R07280. No gene is listed for this step.
5) New starting compound: D-Ribulose 5-phosphate <=> L-3,4-Dihydroxybutan-2-one 4-phosphate. D-Ribulose 5-phosphate <=> L-3,4-Dihydroxybutan-2-one 4-phosphate + Formate (R07281, EC 4.1.99.12). Catalysed by 3,4-dihydroxy 2-butanone 4-phosphate synthase / GTP cyclohydrolase II: ribB.
6) 5-Amino-6-(1-D-ribitylamino)uracil + L-3,4-Dihydroxybutan-2-one 4-phosphate <=> 6,7-Dimethyl-8-(D-ribityl)lumazine. 5-Amino-6-(1-D-ribitylamino)uracil + L-3,4-Dihydroxybutan-2-one 4-phosphate <=> 6,7-Dimethyl-8-(D-ribityl)lumazine + 2 H2O + Orthophosphate (R04457, EC 2.5.1.78). Catalysed by 6,7-dimethyl-8-ribityllumazine synthase: PSQ19_01970.
7) 6,7-Dimethyl-8-(D-ribityl)lumazine <=> Riboflavin. 2 6,7-Dimethyl-8-(D-ribityl)lumazine <=> Riboflavin + 5-Amino-6-(1-D-ribitylamino)uracil (R00066, EC 2.5.1.9). Catalysed by riboflavin synthase: PSQ19_01960.
8) Riboflavin <=> FMN. ATP + Riboflavin <=> ADP + FMN (R00549, EC 2.7.1.26). Catalysed by riboflavin kinase / FMN adenylyltransferase: PSQ19_17930.
9) FMN <=> FAD. ATP + FMN <=> Diphosphate + FAD (R00161, EC 2.7.7.2). Catalysed by riboflavin kinase / FMN adenylyltransferase: PSQ19_17930.

## Lysine biosynthesis, DAP aminotransferase pathway, aspartate => lysine (module M00527, partly present)
1) L-Aspartate <=> 4-Phospho-L-aspartate. ATP + L-Aspartate <=> ADP + 4-Phospho-L-aspartate (R00480, EC 2.7.2.4). Catalysed by aspartate kinase: PSQ19_11200, PSQ19_18990.
2) 4-Phospho-L-aspartate <=> L-Aspartate 4-semialdehyde. L-Aspartate 4-semialdehyde + Orthophosphate + NADP+ <=> 4-Phospho-L-aspartate + NADPH + H+ (R02291, EC 1.2.1.11). Catalysed by aspartate-semialdehyde dehydrogenase: PSQ19_13060.
3) L-Aspartate 4-semialdehyde <=> (2S,4S)-4-Hydroxy-2,3,4,5-tetrahydrodipicolinate. L-Aspartate 4-semialdehyde + Pyruvate <=> (2S,4S)-4-Hydroxy-2,3,4,5-tetrahydrodipicolinate + H2O (R10147, EC 4.3.3.7). Catalysed by 4-hydroxy-tetrahydrodipicolinate synthase: dapA (PSQ19_01830), PSQ19_15420, PSQ19_16225, PSQ19_17120.
4) (2S,4S)-4-Hydroxy-2,3,4,5-tetrahydrodipicolinate <=> 2,3,4,5-Tetrahydrodipicolinate. 2,3,4,5-Tetrahydrodipicolinate + NAD+ + H2O <=> (2S,4S)-4-Hydroxy-2,3,4,5-tetrahydrodipicolinate + NADH + H+ (R04198, EC 1.17.1.8). Catalysed by 4-hydroxy-tetrahydrodipicolinate reductase: dapB (PSQ19_13955). Alternatively: 2,3,4,5-Tetrahydrodipicolinate + NADP+ + H2O <=> (2S,4S)-4-Hydroxy-2,3,4,5-tetrahydrodipicolinate + NADPH + H+ (R04199, EC 1.17.1.8). Catalysed by 4-hydroxy-tetrahydrodipicolinate reductase: dapB.
5) 2,3,4,5-Tetrahydrodipicolinate <=> LL-2,6-Diaminoheptanedioate. Reaction R07613. No gene is listed for this step.
6) LL-2,6-Diaminoheptanedioate <=> meso-2,6-Diaminoheptanedioate (R02735, EC 5.1.1.7). Catalysed by diaminopimelate epimerase: dapF (PSQ19_13460).
7) meso-2,6-Diaminoheptanedioate <=> L-Lysine. meso-2,6-Diaminoheptanedioate <=> L-Lysine + CO2 (R00451, EC 4.1.1.20). Catalysed by diaminopimelate decarboxylase: lysA (PSQ19_11620).

## Heme biosynthesis, plants and bacteria, glutamate => heme (module M00121, partly present)
1) L-Glutamate <=> L-Glutamyl-tRNA(Glu). tRNA(Glu) + L-Glutamate + ATP <=> L-Glutamyl-tRNA(Glu) + Diphosphate + AMP (R05578, EC 6.1.1.17). Catalysed by glutamyl-tRNA synthetase: gltX (PSQ19_00795).
2) L-Glutamyl-tRNA(Glu) <=> (S)-4-Amino-5-oxopentanoate. Reaction R04109. No gene is listed for this step.
3) (S)-4-Amino-5-oxopentanoate <=> 5-Aminolevulinate. 5-Aminolevulinate <=> (S)-4-Amino-5-oxopentanoate (R02272, EC 5.4.3.8). Catalysed by glutamate-1-semialdehyde 2,1-aminomutase: PSQ19_18675.
4) 5-Aminolevulinate <=> Porphobilinogen. 2 5-Aminolevulinate <=> Porphobilinogen + 2 H2O (R00036, EC 4.2.1.24). Catalysed by porphobilinogen synthase: hemB (PSQ19_01915).
5) Porphobilinogen <=> Hydroxymethylbilane. 4 Porphobilinogen + H2O <=> Hydroxymethylbilane + 4 Ammonia (R00084, EC 2.5.1.61). Catalysed by hydroxymethylbilane synthase: hemC (PSQ19_13415).
6) Hydroxymethylbilane <=> Uroporphyrinogen III. Hydroxymethylbilane <=> Uroporphyrinogen III + H2O (R03165, EC 4.2.1.75). Catalysed by uroporphyrinogen-III synthase: PSQ19_13410.
7) Uroporphyrinogen III <=> Coproporphyrinogen III. Reaction R03197. No gene is listed for this step.
8) Coproporphyrinogen III <=> Protoporphyrinogen IX. Coproporphyrinogen III + Oxygen <=> Protoporphyrinogen IX + 2 CO2 + 2 H2O (R03220, EC 1.3.3.3). Catalysed by coproporphyrinogen III oxidase: hemF (PSQ19_08865).
9) Protoporphyrinogen IX => Protoporphyrin. Protoporphyrinogen IX + 3 Acceptor <=> Protoporphyrin + 3 Reduced acceptor (R12605, EC 1.3.99.-). Catalysed by protoporphyrinogen IX oxidase: hemJ (PSQ19_13820).
10) Protoporphyrin <=> Heme. Protoporphyrin + Fe2+ <=> Heme + 2 H+ (R00310, EC 4.98.1.1). Catalysed by protoporphyrin/coproporphyrin ferrochelatase: hemH (PSQ19_08635).

## Siroheme biosynthesis, glutamyl-tRNA => siroheme (module M00846, partly present)
1) L-Glutamyl-tRNA(Glu) <=> (S)-4-Amino-5-oxopentanoate. Reaction R04109. No gene is listed for this step.
2) (S)-4-Amino-5-oxopentanoate <=> 5-Aminolevulinate. Reaction R02272 (PSQ19_18675), as in step 3 of module M00121.
3) 5-Aminolevulinate <=> Porphobilinogen. Reaction R00036 (hemB), as in step 4 of module M00121.
4) Porphobilinogen <=> Hydroxymethylbilane. Reaction R00084 (hemC), as in step 5 of module M00121.
5) Hydroxymethylbilane <=> Uroporphyrinogen III. Reaction R03165 (PSQ19_13410), as in step 6 of module M00121.
6) Uroporphyrinogen III <=> Precorrin 2. 2 S-Adenosyl-L-methionine + Uroporphyrinogen III <=> 2 S-Adenosyl-L-homocysteine + Precorrin 2 (R03194, EC 2.1.1.107). Catalysed by uroporphyrin-III C-methyltransferase / precorrin-2 dehydrogenase / sirohydrochlorin ferrochelatase: cysG (PSQ19_06970); uroporphyrin-III C-methyltransferase: cobA (PSQ19_18065).
7) Precorrin 2 <=> Sirohydrochlorin. Precorrin 2 + NAD+ <=> Sirohydrochlorin + NADH + H+ (R03947, EC 1.3.1.76). Catalysed by uroporphyrin-III C-methyltransferase / precorrin-2 dehydrogenase / sirohydrochlorin ferrochelatase: cysG.
8) Sirohydrochlorin <=> Siroheme. Siroheme + 2 H+ <=> Fe2+ + Sirohydrochlorin (R02864, EC 4.99.1.4). Catalysed by uroporphyrin-III C-methyltransferase / precorrin-2 dehydrogenase / sirohydrochlorin ferrochelatase: cysG.

## Glyoxylate cycle (module M00012, partly present)
1) Acetyl-CoA + Oxaloacetate <=> Citrate. Citrate + CoA <=> Acetyl-CoA + H2O + Oxaloacetate (R00351, EC 2.3.3.1). Catalysed by citrate synthase: PSQ19_14355, PSQ19_14365.
2) Citrate <=> cis-Aconitate. Citrate <=> cis-Aconitate + H2O (R01325, EC 4.2.1.3). Catalysed by aconitate hydratase A / 2-methylisocitrate dehydratase: acnA (PSQ19_13205).
3) cis-Aconitate <=> Isocitrate. Isocitrate <=> cis-Aconitate + H2O (R01900, EC 4.2.1.3). Catalysed by aconitate hydratase A / 2-methylisocitrate dehydratase: acnA.
4) Isocitrate <=> Glyoxylate. Isocitrate <=> Succinate + Glyoxylate (R00479, EC 4.1.3.1). Catalysed by isocitrate/methylisocitrate lyase: aceA (PSQ19_13610).
5) Acetyl-CoA + Glyoxylate <=> (S)-Malate. (S)-Malate + CoA <=> Acetyl-CoA + H2O + Glyoxylate (R00472, EC 2.3.3.9). Catalysed by malate synthase: PSQ19_08955.
6) (S)-Malate <=> Oxaloacetate. Reaction R00342. No gene is listed for this step.

## Shikimate pathway, phosphoenolpyruvate + erythrose-4P => chorismate (module M00022, partly present)
1) Phosphoenolpyruvate + D-Erythrose 4-phosphate <=> 2-Dehydro-3-deoxy-D-arabino-heptonate 7-phosphate. Phosphoenolpyruvate + D-Erythrose 4-phosphate + H2O <=> 2-Dehydro-3-deoxy-D-arabino-heptonate 7-phosphate + Orthophosphate (R01826, EC 2.5.1.54). Catalysed by 3-deoxy-7-phosphoheptulonate synthase: PSQ19_00770, PSQ19_08695.
2) 2-Dehydro-3-deoxy-D-arabino-heptonate 7-phosphate <=> 3-Dehydroquinate. 2-Dehydro-3-deoxy-D-arabino-heptonate 7-phosphate <=> 3-Dehydroquinate + Orthophosphate (R03083, EC 4.2.3.4). Catalysed by 3-dehydroquinate synthase: aroB (PSQ19_11295).
3) 3-Dehydroquinate <=> 3-Dehydroshikimate. Reaction R03084. No gene is listed for this step.
4) 3-Dehydroshikimate <=> Shikimate. Reaction R02413. No gene is listed for this step.
5) Shikimate <=> Shikimate 3-phosphate. ATP + Shikimate <=> ADP + Shikimate 3-phosphate (R02412, EC 2.7.1.71). Catalysed by shikimate kinase: PSQ19_11300.
6) Shikimate 3-phosphate <=> 5-O-(1-Carboxyvinyl)-3-phosphoshikimate. Phosphoenolpyruvate + Shikimate 3-phosphate <=> Orthophosphate + 5-O-(1-Carboxyvinyl)-3-phosphoshikimate (R03460, EC 2.5.1.19). Catalysed by 3-phosphoshikimate 1-carboxyvinyltransferase: PSQ19_04740, aroA (PSQ19_14955).
7) 5-O-(1-Carboxyvinyl)-3-phosphoshikimate <=> Chorismate. Reaction R01714. No gene is listed for this step.

## Ornithine-ammonia cycle (module M00978, partly present)
1) Ammonia <=> L-Glutamine. ATP + L-Glutamate + Ammonia <=> ADP + Orthophosphate + L-Glutamine (R00253, EC 6.3.1.2). Catalysed by glutamine synthetase: PSQ19_15535.
2) L-Glutamine <=> Carbamoyl phosphate. 2 ATP + L-Glutamine + HCO3- + H2O <=> 2 ADP + Orthophosphate + L-Glutamate + Carbamoyl phosphate (R00575, EC 6.3.5.5). Catalysed by carbamoyl-phosphate synthase large subunit: PSQ19_17240; carbamoyl-phosphate synthase small subunit: carA (PSQ19_08235).
3) Carbamoyl phosphate <=> L-Citrulline. Carbamoyl phosphate + L-Ornithine <=> Orthophosphate + L-Citrulline (R01398, EC 2.1.3.3). Catalysed by ornithine carbamoyltransferase: argF (PSQ19_16055).
4) L-Citrulline <=> N-(L-Arginino)succinate. Reaction R01954. No gene is listed for this step.
5) N-(L-Arginino)succinate <=> L-Arginine. N-(L-Arginino)succinate <=> Fumarate + L-Arginine (R01086, EC 4.3.2.1). Catalysed by argininosuccinate lyase: argH (PSQ19_11610), argH (PSQ19_12290).
6) L-Arginine <=> CO2 + Ammonia. Reaction R13308. No gene is listed for this step.

## Trehalose biosynthesis, D-glucose-1P => trehalose (module M00565, partly present)
1) D-Glucose 1-phosphate <=> ADP-glucose. Reaction R00948. No gene is listed for this step.
2) ADP-glucose <=> Amylose. Reaction R02421. No gene is listed for this step.
3) Amylose <=> Starch (R02110, EC 2.4.1.18). Catalysed by 1,4-alpha-glucan branching enzyme: glgB (PSQ19_07530).
4) Starch <=> Maltodextrin. Reaction R11261. No gene is listed for this step.
5) Maltodextrin <=> 1-alpha-D-[(1->4)-alpha-D-Glucosyl](n-1)-alpha-D-glucopyranoside (R01824, EC 5.4.99.15). Catalysed by (1->4)-alpha-D-glucan 1-alpha-D-glucosylmutase: treY (PSQ19_03420).
6) 1-alpha-D-[(1->4)-alpha-D-Glucosyl](n-1)-alpha-D-glucopyranoside <=> alpha,alpha-Trehalose. 1-alpha-D-[(1->4)-alpha-D-Glucosyl](n-1)-alpha-D-glucopyranoside + H2O <=> alpha,alpha-Trehalose + Maltodextrin (R11256, EC 3.2.1.141). Catalysed by maltooligosyltrehalose trehalohydrolase: treZ (PSQ19_03425).

## Leucine biosynthesis, 2-oxoisovalerate => 2-oxoisocaproate (module M00432, partly present)
1) 3-Methyl-2-oxobutanoic acid + Acetyl-CoA <=> alpha-Isopropylmalate. alpha-Isopropylmalate + CoA <=> Acetyl-CoA + 3-Methyl-2-oxobutanoic acid + H2O (R01213, EC 2.3.3.13). Catalysed by 2-isopropylmalate synthase: cimA (PSQ19_00845), PSQ19_07060.
2) alpha-Isopropylmalate <=> (2R,3S)-3-Isopropylmalate. alpha-Isopropylmalate <=> 2-Isopropylmaleate + H2O (R03968, EC 4.2.1.33). Catalysed by 3-isopropylmalate/(R)-2-methylmalate dehydratase large subunit: leuC (PSQ19_13140); 3-isopropylmalate/(R)-2-methylmalate dehydratase small subunit: leuD (PSQ19_13095). Then: (2R,3S)-3-Isopropylmalate <=> 2-Isopropylmaleate + H2O (R04001, EC 4.2.1.33). Catalysed by 3-isopropylmalate/(R)-2-methylmalate dehydratase large subunit: leuC; 3-isopropylmalate/(R)-2-methylmalate dehydratase small subunit: leuD.
3) (2R,3S)-3-Isopropylmalate => 4-Methyl-2-oxopentanoate. Reaction R04426 then R01652. No gene is listed for this step.

## dTDP-L-Rha biosynthesis, Glc-1P => dTDP-L-Rha (module M00793, partly present)
1) D-Glucose 1-phosphate <=> dTDP-glucose. dTTP + D-Glucose 1-phosphate <=> Diphosphate + dTDP-glucose (R02328, EC 2.7.7.24). Catalysed by glucose-1-phosphate thymidylyltransferase: rfbA (PSQ19_01595).
2) dTDP-glucose <=> dTDP-4-oxo-6-deoxy-D-glucose. dTDP-glucose <=> dTDP-4-oxo-6-deoxy-D-glucose + H2O (R06513, EC 4.2.1.46). Catalysed by dTDP-glucose 4,6-dehydratase: rfbB (PSQ19_01585).
3) dTDP-4-oxo-6-deoxy-D-glucose <=> dTDP-4-dehydro-beta-L-rhamnose. Reaction R06514. No gene is listed for this step.
4) dTDP-4-dehydro-beta-L-rhamnose <=> dTDP-L-rhamnose. dTDP-L-rhamnose + NADP+ <=> dTDP-4-dehydro-beta-L-rhamnose + NADPH + H+ (R02777, EC 1.1.1.133). Catalysed by dTDP-4-dehydrorhamnose reductase: PSQ19_17300.

## Phenylalanine biosynthesis, chorismate => phenylpyruvate => phenylalanine (module M00024, partly present)
1) Chorismate <=> Prephenate. Reaction R01715. No gene is listed for this step.
2) Prephenate <=> Phenylpyruvate. Prephenate <=> Phenylpyruvate + H2O + CO2 (R01373, EC 4.2.1.51). Catalysed by prephenate dehydratase: PSQ19_16725.
3) Phenylpyruvate <=> L-Phenylalanine. L-Phenylalanine + 2-Oxoglutarate <=> Phenylpyruvate + L-Glutamate (R00694, EC 2.6.1.57, 2.6.1.9). Catalysed by histidinol-phosphate aminotransferase: PSQ19_11675; aromatic-amino-acid transaminase: PSQ19_17730.

## C10-C20 isoprenoid biosynthesis, bacteria (module M00364, partly present)
1) Dimethylallyl diphosphate + Isopentenyl diphosphate <=> Geranyl diphosphate. Dimethylallyl diphosphate + Isopentenyl diphosphate <=> Diphosphate + Geranyl diphosphate (R01658, EC 2.5.1.1). Catalysed by farnesyl diphosphate synthase: PSQ19_11725.
2) Geranyl diphosphate + Isopentenyl diphosphate <=> trans,trans-Farnesyl diphosphate. Geranyl diphosphate + Isopentenyl diphosphate <=> Diphosphate + trans,trans-Farnesyl diphosphate (R02003, EC 2.5.1.10). Catalysed by farnesyl diphosphate synthase: PSQ19_11725.
3) trans,trans-Farnesyl diphosphate + Isopentenyl diphosphate <=> Geranylgeranyl diphosphate. Reaction R02061. No gene is listed for this step.

## Tyrosine biosynthesis, chorismate => arogenate => tyrosine (module M00040, partly present)
1) Chorismate <=> Prephenate. Reaction R01715. No gene is listed for this step.
2) Prephenate <=> L-Arogenate. Oxaloacetate + L-Arogenate <=> L-Aspartate + Prephenate (R01731, EC 2.6.1.57). Catalysed by aromatic-amino-acid transaminase: PSQ19_17730.
3) L-Arogenate <=> L-Tyrosine. L-Arogenate + NAD+ <=> L-Tyrosine + CO2 + NADH + H+ (R00732, EC 1.3.1.43). Catalysed by cyclohexadieny/prephenate dehydrogenase: PSQ19_11670.

## Further reactions
- Geranylgeranyl diphosphate <=> Prephytoene diphosphate. 2 Geranylgeranyl diphosphate <=> Diphosphate + Prephytoene diphosphate (R02065, EC 2.5.1.32). Catalysed by 15-cis-phytoene synthase: PSQ19_04190.
- Prephytoene diphosphate <=> 15-cis-Phytoene. Prephytoene diphosphate <=> Diphosphate + 15-cis-Phytoene (R04218, EC 2.5.1.32). Catalysed by 15-cis-phytoene synthase: PSQ19_04190.
- Acetyl-CoA <=> Acetoacetyl-CoA. 2 Acetyl-CoA <=> CoA + Acetoacetyl-CoA (R00238, EC 2.3.1.9). Catalysed by acetyl-CoA C-acetyltransferase: PSQ19_01275, PSQ19_10030, PSQ19_16125.
- (5S,6S)-6-Amino-5-hydroxycyclohexa-1,3-diene-1-carboxylate <=> (1R,6S)-6-Amino-5-oxocyclohex-2-ene-1-carboxylate (R09707, EC 5.3.3.17). Catalysed by trans-2,3-dihydro-3-hydroxyanthranilate isomerase: PSQ19_07070.
- 2-Phosphoglycolate <=> Glycolate. 2-Phosphoglycolate + H2O <=> Glycolate + Orthophosphate (R01334, EC 3.1.3.18). Catalysed by phosphoglycolate phosphatase: PSQ19_03080.
- Hydrogen peroxide <=> Oxygen. 2 Hydrogen peroxide <=> Oxygen + 2 H2O (R00009, EC 1.11.1.6). Catalysed by catalase: PSQ19_07375.
- Glycine <=> L-Serine. 5,10-Methylenetetrahydrofolate + Glycine + H2O <=> Tetrahydrofolate + L-Serine (R00945, EC 2.1.2.1). Catalysed by glycine hydroxymethyltransferase: PSQ19_01945.
- Hydroxypyruvate <=> D-Glycerate. D-Glycerate + NAD+ <=> Hydroxypyruvate + NADH + H+ (R01388, EC 1.1.1.26). Catalysed by glyoxylate reductase: PSQ19_10925, PSQ19_15100.
- Glycine <=> Ammonia. Glycine + Tetrahydrofolate + NAD+ <=> 5,10-Methylenetetrahydrofolate + Ammonia + CO2 + NADH + H+ (R01221, EC 1.4.1.27). Catalysed by glycine cleavage system P protein (glycine dehydrogenase) subunit 1: gcvPA (PSQ19_18330); glycine cleavage system P protein (glycine dehydrogenase) subunit 2: gcvPB (PSQ19_18335); dihydrolipoyl dehydrogenase: lpdA (PSQ19_12940); glycine cleavage system T protein (aminomethyltransferase): gcvT (PSQ19_18320).
- 4-Hydroxybenzoate + all-trans-Polyprenyl diphosphate <=> 4-Hydroxy-3-polyprenylbenzoate. all-trans-Polyprenyl diphosphate + 4-Hydroxybenzoate <=> 4-Hydroxy-3-polyprenylbenzoate + Diphosphate (R05000, EC 2.5.1.39). Catalysed by 4-hydroxybenzoate polyprenyltransferase: ubiA (PSQ19_18185).
- 2-Polyprenyl-6-hydroxyphenol <=> 2-Polyprenyl-6-methoxyphenol. 2-Polyprenyl-6-hydroxyphenol + S-Adenosyl-L-methionine <=> 2-Polyprenyl-6-methoxyphenol + S-Adenosyl-L-homocysteine (R08769, EC 2.1.1.222). Catalysed by 2-polyprenyl-6-hydroxyphenyl methylase / 3-demethylubiquinone-9 3-methyltransferase: ubiG (PSQ19_11205).
- 2-Polyprenyl-6-methoxyphenol <=> 2-Methoxy-6-all-trans-polyprenyl-1,4-benzoquinol. 2-Polyprenyl-6-methoxyphenol + Oxygen <=> 2-Methoxy-6-all-trans-polyprenyl-1,4-benzoquinol + H2O (R12658, EC 1.14.13.-). Catalysed by 2-octaprenyl-6-methoxyphenol hydroxylase: PSQ19_04360.
- 3-Demethylubiquinol <=> Ubiquinol. S-Adenosyl-L-methionine + 3-Demethylubiquinol <=> S-Adenosyl-L-homocysteine + Ubiquinol (R12657, EC 2.1.1.64). Catalysed by 2-polyprenyl-6-hydroxyphenyl methylase / 3-demethylubiquinone-9 3-methyltransferase: ubiG.
- L-Galactose <=> L-Galactono-1,4-lactone. L-Galactose + NAD+ <=> L-Galactono-1,4-lactone + NADH + H+ (R07675, EC 1.1.1.122). Catalysed by D-threo-aldose 1-dehydrogenase: PSQ19_04920, PSQ19_06700, PSQ19_07915, PSQ19_17125.
- 4-(Cytidine 5'-diphospho)-2-C-methyl-D-erythritol <=> 2-Phospho-4-(cytidine 5'-diphospho)-2-C-methyl-D-erythritol. 4-(Cytidine 5'-diphospho)-2-C-methyl-D-erythritol + ATP <=> 2-Phospho-4-(cytidine 5'-diphospho)-2-C-methyl-D-erythritol + ADP (R05634, EC 2.7.1.148). Catalysed by 4-diphosphocytidyl-2-C-methyl-D-erythritol kinase: PSQ19_18515.
- 1-Hydroxy-2-methyl-2-butenyl 4-diphosphate <=> Isopentenyl diphosphate. 1-Hydroxy-2-methyl-2-butenyl 4-diphosphate + 2 Reduced ferredoxin + 2 H+ <=> Isopentenyl diphosphate + 2 Oxidized ferredoxin + H2O (R05884, EC 1.17.7.4). Catalysed by 4-hydroxy-3-methylbut-2-en-1-yl diphosphate reductase: ispH (PSQ19_08575).
- Glycine <=> 5-Aminolevulinate. Succinyl-CoA + Glycine <=> 5-Aminolevulinate + CoA + CO2 (R00830, EC 2.3.1.37). Catalysed by 5-aminolevulinate synthase: hemA (PSQ19_17035).
- Anthraniloyl-CoA <=> 2-Methylquinolin-4-ol. Anthraniloyl-CoA + 2 Malonyl-CoA <=> 2-Methylquinolin-4-ol + 3 CO2 + 3 CoA (R12049, EC 2.3.1.-). Catalysed by acyl carrier protein: PSQ19_05765.
